Reactions with no subsystem in Mycoplasmoides pneumoniae M129 (part 5 of 5)
Subsystem of M_pneumoniae_iJW145 (ankueken/SCC), a genome-scale metabolic model of Mycoplasmoides pneumoniae M129. It holds 1390 reactions and 258 genes.

1080. H2O transport via diffusion_k2 (RR08674_k2)
   Enzyme_GPR_62_complex => H2O + Enzyme_GPR_62
   Genes: Empty_grRule_29

1081. Enzyme_GPR_62_Import_Export
   Enzyme_GPR_62 =>
   Genes: unknown gene

1082. Enzyme_GPR_61_Import_Export
   Enzyme_GPR_61 =>
   Genes: unknown gene

1083. Enzyme GPR 62 Import Export (Enzyme_GPR_62_Import_Export_rev)
   => Enzyme_GPR_62
   Genes: unknown gene

1084. Enzyme GPR 63 Import Export (Enzyme_GPR_63_Import_Export_rev)
   => Enzyme_GPR_63
   Genes: unknown gene

1085. Enzyme GPR 64 Import Export (Enzyme_GPR_64_Import_Export_rev)
   => Enzyme_GPR_64
   Genes: unknown gene

1086. Enzyme GPR 65 Import Export (Enzyme_GPR_65_Import_Export_rev)
   => Enzyme_GPR_65
   Genes: unknown gene

1087. Enzyme GPR 66 Import Export (Enzyme_GPR_66_Import_Export_rev)
   => Enzyme_GPR_66
   Genes: unknown gene

1088. Enzyme GPR 67 Import Export (Enzyme_GPR_67_Import_Export_rev)
   => Enzyme_GPR_67
   Genes: unknown gene

1089. SINK: Orthophosphate[e]_k1 (RR09100_k1)
   Orthophosphate[e] + Enzyme_GPR_67 => Enzyme_GPR_67_complex
   Genes: Empty_grRule_33

1090. SINK: Orthophosphate[e]_k1 (RR09100_k1_rev)
   Enzyme_GPR_67_complex => Orthophosphate[e] + Enzyme_GPR_67
   Genes: Empty_grRule_33

1091. phosphate transport via ABC system_k1 (IR08824_k1)
   Orthophosphate[e] + ATP + H2O + Enzyme_GPR_225 => Enzyme_GPR_225_complex
   Genes: MPN609 and MPN610 and MPN611

1092. phosphate transport via ABC system_k1 (IR08824_k1_rev)
   Enzyme_GPR_225_complex => Orthophosphate[e] + ATP + H2O + Enzyme_GPR_225
   Genes: MPN609 and MPN610 and MPN611

1093. Enzyme_GPR_225_Import_Export
   Enzyme_GPR_225 =>
   Genes: unknown gene

1094. phosphate transport via ABC system_k2 (IR08824_k2)
   Enzyme_GPR_225_complex => H+ + ADP + 2 Orthophosphate + Enzyme_GPR_225
   Genes: MPN609 and MPN610 and MPN611

1095. SINK: Orthophosphate[e]_k2 (RR09100_k2_rev)
   Enzyme_GPR_67 => Enzyme_GPR_67_complex
   Genes: Empty_grRule_33

1096. SINK: Orthophosphate[e]_k2 (RR09100_k2)
   Enzyme_GPR_67_complex => Enzyme_GPR_67
   Genes: Empty_grRule_33

1097. Enzyme_GPR_67_Import_Export
   Enzyme_GPR_67 =>
   Genes: unknown gene

1098. Enzyme GPR 68 Import Export (Enzyme_GPR_68_Import_Export_rev)
   => Enzyme_GPR_68
   Genes: unknown gene

1099. Enzyme GPR 69 Import Export (Enzyme_GPR_69_Import_Export_rev)
   => Enzyme_GPR_69
   Genes: unknown gene

1100. Enzyme GPR 70 Import Export (Enzyme_GPR_70_Import_Export_rev)
   => Enzyme_GPR_70
   Genes: unknown gene

1101. SINK: NH3[e]_k1 (RR09124_k1)
   NH3[e] + Enzyme_GPR_70 => Enzyme_GPR_70_complex
   Genes: Empty_grRule_36

1102. SINK: NH3[e]_k1 (RR09124_k1_rev)
   Enzyme_GPR_70_complex => NH3[e] + Enzyme_GPR_70
   Genes: Empty_grRule_36

1103. NH3 export_k2 (RR09841_k2_rev)
   NH3[e] + Enzyme_GPR_76 => Enzyme_GPR_76_complex
   Genes: Empty_grRule_41

1104. NH3 export_k1 (RR09841_k1_rev)
   Enzyme_GPR_76_complex => NH3 + Enzyme_GPR_76
   Genes: Empty_grRule_41

1105. NH3 export_k1 (RR09841_k1)
   NH3 + Enzyme_GPR_76 => Enzyme_GPR_76_complex
   Genes: Empty_grRule_41

1106. NH3 export_k2 (RR09841_k2)
   Enzyme_GPR_76_complex => NH3[e] + Enzyme_GPR_76
   Genes: Empty_grRule_41

1107. Enzyme_GPR_76_Import_Export
   Enzyme_GPR_76 =>
   Genes: unknown gene

1108. SINK: NH3[e]_k2 (RR09124_k2_rev)
   Enzyme_GPR_70 => Enzyme_GPR_70_complex
   Genes: Empty_grRule_36

1109. SINK: NH3[e]_k2 (RR09124_k2)
   Enzyme_GPR_70_complex => Enzyme_GPR_70
   Genes: Empty_grRule_36

1110. Enzyme_GPR_70_Import_Export
   Enzyme_GPR_70 =>
   Genes: unknown gene

1111. Enzyme GPR 71 Import Export (Enzyme_GPR_71_Import_Export_rev)
   => Enzyme_GPR_71
   Genes: unknown gene

1112. Enzyme GPR 72 Import Export (Enzyme_GPR_72_Import_Export_rev)
   => Enzyme_GPR_72
   Genes: unknown gene

1113. Enzyme GPR 73 Import Export (Enzyme_GPR_73_Import_Export_rev)
   => Enzyme_GPR_73
   Genes: unknown gene

1114. Enzyme GPR 74 Import Export (Enzyme_GPR_74_Import_Export_rev)
   => Enzyme_GPR_74
   Genes: unknown gene

1115. Enzyme GPR 75 Import Export (Enzyme_GPR_75_Import_Export_rev)
   => Enzyme_GPR_75
   Genes: unknown gene

1116. Enzyme GPR 76 Import Export (Enzyme_GPR_76_Import_Export_rev)
   => Enzyme_GPR_76
   Genes: unknown gene

1117. Enzyme GPR 77 Import Export (Enzyme_GPR_77_Import_Export_rev)
   => Enzyme_GPR_77
   Genes: unknown gene

1118. Enzyme GPR 78 Import Export (Enzyme_GPR_78_Import_Export_rev)
   => Enzyme_GPR_78
   Genes: unknown gene

1119. Enzyme GPR 79 Import Export (Enzyme_GPR_79_Import_Export_rev)
   => Enzyme_GPR_79
   Genes: unknown gene

1120. Enzyme GPR 80 Import Export (Enzyme_GPR_80_Import_Export_rev)
   => Enzyme_GPR_80
   Genes: unknown gene

1121. Enzyme GPR 81 Import Export (Enzyme_GPR_81_Import_Export_rev)
   => Enzyme_GPR_81
   Genes: unknown gene

1122. SOURCE: Pyridoxal[e]_k1 (IR09801_k1)
   Enzyme_GPR_81 => Enzyme_GPR_81_complex
   Genes: Empty_grRule_46

1123. SOURCE: Pyridoxal[e]_k1 (IR09801_k1_rev)
   Enzyme_GPR_81_complex => Enzyme_GPR_81
   Genes: Empty_grRule_46

1124. Enzyme_GPR_81_Import_Export
   Enzyme_GPR_81 =>
   Genes: unknown gene

1125. SOURCE: Pyridoxal[e]_k2 (IR09801_k2)
   Enzyme_GPR_81_complex => Pyridoxal[e] + Enzyme_GPR_81
   Genes: Empty_grRule_46

1126. Enzyme GPR 82 Import Export (Enzyme_GPR_82_Import_Export_rev)
   => Enzyme_GPR_82
   Genes: unknown gene

1127. folate transporter_k1 (IR09815_k1)
   Folic acid[e] + Enzyme_GPR_82 => Enzyme_GPR_82_complex
   Genes: Empty_grRule_47

1128. folate transporter_k1 (IR09815_k1_rev)
   Enzyme_GPR_82_complex => Folic acid[e] + Enzyme_GPR_82
   Genes: Empty_grRule_47

1129. Enzyme_GPR_82_Import_Export
   Enzyme_GPR_82 =>
   Genes: unknown gene

1130. folate transporter_k2 (IR09815_k2)
   Enzyme_GPR_82_complex => Folic acid + Enzyme_GPR_82
   Genes: Empty_grRule_47

1131. Enzyme GPR 83 Import Export (Enzyme_GPR_83_Import_Export_rev)
   => Enzyme_GPR_83
   Genes: unknown gene

1132. Enzyme GPR 84 Import Export (Enzyme_GPR_84_Import_Export_rev)
   => Enzyme_GPR_84
   Genes: unknown gene

1133. Enzyme GPR 85 Import Export (Enzyme_GPR_85_Import_Export_rev)
   => Enzyme_GPR_85
   Genes: unknown gene

1134. Enzyme GPR 86 Import Export (Enzyme_GPR_86_Import_Export_rev)
   => Enzyme_GPR_86
   Genes: unknown gene

1135. Enzyme GPR 87 Import Export (Enzyme_GPR_87_Import_Export_rev)
   => Enzyme_GPR_87
   Genes: unknown gene

1136. Enzyme GPR 88 Import Export (Enzyme_GPR_88_Import_Export_rev)
   => Enzyme_GPR_88
   Genes: unknown gene

1137. SOURCE: Cytidine[e]_k1 (IR09808_k1)
   Enzyme_GPR_88 => Enzyme_GPR_88_complex
   Genes: Empty_grRule_52

1138. SOURCE: Cytidine[e]_k1 (IR09808_k1_rev)
   Enzyme_GPR_88_complex => Enzyme_GPR_88
   Genes: Empty_grRule_52

1139. Enzyme_GPR_88_Import_Export
   Enzyme_GPR_88 =>
   Genes: unknown gene

1140. SOURCE: Cytidine[e]_k2 (IR09808_k2)
   Enzyme_GPR_88_complex => Cytidine[e] + Enzyme_GPR_88
   Genes: Empty_grRule_52

1141. Enzyme GPR 89 Import Export (Enzyme_GPR_89_Import_Export_rev)
   => Enzyme_GPR_89
   Genes: unknown gene

1142. Enzyme GPR 90 Import Export (Enzyme_GPR_90_Import_Export_rev)
   => Enzyme_GPR_90
   Genes: unknown gene

1143. Enzyme GPR 91 Import Export (Enzyme_GPR_91_Import_Export_rev)
   => Enzyme_GPR_91
   Genes: unknown gene

1144. Enzyme GPR 92 Import Export (Enzyme_GPR_92_Import_Export_rev)
   => Enzyme_GPR_92
   Genes: unknown gene

1145. Enzyme GPR 93 Import Export (Enzyme_GPR_93_Import_Export_rev)
   => Enzyme_GPR_93
   Genes: unknown gene

1146. EX pi(e)_k1 (IR09590_k1)
   Orthophosphate + Enzyme_GPR_93 => Enzyme_GPR_93_complex
   Genes: Empty_grRule_57

1147. EX pi(e)_k1 (IR09590_k1_rev)
   Enzyme_GPR_93_complex => Orthophosphate + Enzyme_GPR_93
   Genes: Empty_grRule_57

1148. Enzyme_GPR_93_Import_Export
   Enzyme_GPR_93 =>
   Genes: unknown gene

1149. EX pi(e)_k2 (IR09590_k2)
   Enzyme_GPR_93_complex => Orthophosphate[e] + Enzyme_GPR_93
   Genes: Empty_grRule_57

1150. Enzyme GPR 94 Import Export (Enzyme_GPR_94_Import_Export_rev)
   => Enzyme_GPR_94
   Genes: unknown gene

1151. Enzyme GPR 95 Import Export (Enzyme_GPR_95_Import_Export_rev)
   => Enzyme_GPR_95
   Genes: unknown gene

1152. Enzyme GPR 96 Import Export (Enzyme_GPR_96_Import_Export_rev)
   => Enzyme_GPR_96
   Genes: unknown gene

1153. Enzyme GPR 97 Import Export (Enzyme_GPR_97_Import_Export_rev)
   => Enzyme_GPR_97
   Genes: unknown gene

1154. SOURCE: Guanine[e]_k1 (IR09079_k1)
   Enzyme_GPR_97 => Enzyme_GPR_97_complex
   Genes: Empty_grRule_60

1155. SOURCE: Guanine[e]_k1 (IR09079_k1_rev)
   Enzyme_GPR_97_complex => Enzyme_GPR_97
   Genes: Empty_grRule_60

1156. Enzyme_GPR_97_Import_Export
   Enzyme_GPR_97 =>
   Genes: unknown gene

1157. SOURCE: Guanine[e]_k2 (IR09079_k2)
   Enzyme_GPR_97_complex => Guanine[e] + Enzyme_GPR_97
   Genes: Empty_grRule_60

1158. Enzyme GPR 98 Import Export (Enzyme_GPR_98_Import_Export_rev)
   => Enzyme_GPR_98
   Genes: unknown gene

1159. Enzyme GPR 99 Import Export (Enzyme_GPR_99_Import_Export_rev)
   => Enzyme_GPR_99
   Genes: unknown gene

1160. Enzyme GPR 100 Import Export (Enzyme_GPR_100_Import_Export_rev)
   => Enzyme_GPR_100
   Genes: unknown gene

1161. Enzyme GPR 101 Import Export (Enzyme_GPR_101_Import_Export_rev)
   => Enzyme_GPR_101
   Genes: unknown gene

1162. SOURCE: D-Ribose[e]_k1 (IR09109_k1)
   Enzyme_GPR_101 => Enzyme_GPR_101_complex
   Genes: Empty_grRule_64

1163. SOURCE: D-Ribose[e]_k1 (IR09109_k1_rev)
   Enzyme_GPR_101_complex => Enzyme_GPR_101
   Genes: Empty_grRule_64

1164. Enzyme_GPR_101_Import_Export
   Enzyme_GPR_101 =>
   Genes: unknown gene

1165. SOURCE: D-Ribose[e]_k2 (IR09109_k2)
   Enzyme_GPR_101_complex => D-Ribose[e] + Enzyme_GPR_101
   Genes: Empty_grRule_64

1166. Ribose transporter_k1 (IR09811_k1)
   D-Ribose[e] + Enzyme_GPR_174 => Enzyme_GPR_174_complex
   Genes: MPN258 and MPN259 and MPN260

1167. Ribose transporter_k1 (IR09811_k1_rev)
   Enzyme_GPR_174_complex => D-Ribose[e] + Enzyme_GPR_174
   Genes: MPN258 and MPN259 and MPN260

1168. Enzyme_GPR_174_Import_Export
   Enzyme_GPR_174 =>
   Genes: unknown gene

1169. Ribose transporter_k2 (IR09811_k2)
   Enzyme_GPR_174_complex => D-Ribose + Enzyme_GPR_174
   Genes: MPN258 and MPN259 and MPN260

1170. ATP:D-ribose 5-phosphotransferase_k1 (IR00676_k1)
   ATP + D-Ribose + Enzyme_GPR_138 => Enzyme_GPR_138_complex
   Genes: Empty_grRule_98

1171. ATP:D-ribose 5-phosphotransferase_k1 (IR00676_k1_rev)
   Enzyme_GPR_138_complex => ATP + D-Ribose + Enzyme_GPR_138
   Genes: Empty_grRule_98

1172. Enzyme_GPR_138_Import_Export
   Enzyme_GPR_138 =>
   Genes: unknown gene

1173. ATP:D-ribose 5-phosphotransferase_k2 (IR00676_k2)
   Enzyme_GPR_138_complex => H+ + ADP + D-Ribose 5-phosphate + Enzyme_GPR_138
   Genes: Empty_grRule_98

1174. Enzyme GPR 102 Import Export (Enzyme_GPR_102_Import_Export_rev)
   => Enzyme_GPR_102
   Genes: unknown gene

1175. SOURCE: Folic Acid[e]_k1 (IR09798_k1)
   Enzyme_GPR_102 => Enzyme_GPR_102_complex
   Genes: Empty_grRule_65

1176. SOURCE: Folic Acid[e]_k1 (IR09798_k1_rev)
   Enzyme_GPR_102_complex => Enzyme_GPR_102
   Genes: Empty_grRule_65

1177. Enzyme_GPR_102_Import_Export
   Enzyme_GPR_102 =>
   Genes: unknown gene

1178. SOURCE: Folic Acid[e]_k2 (IR09798_k2)
   Enzyme_GPR_102_complex => Folic acid[e] + Enzyme_GPR_102
   Genes: Empty_grRule_65

1179. Enzyme GPR 103 Import Export (Enzyme_GPR_103_Import_Export_rev)
   => Enzyme_GPR_103
   Genes: unknown gene

1180. Enzyme GPR 104 Import Export (Enzyme_GPR_104_Import_Export_rev)
   => Enzyme_GPR_104
   Genes: unknown gene

1181. SOURCE: Thiamine[e]_k1 (IR09803_k1)
   Enzyme_GPR_104 => Enzyme_GPR_104_complex
   Genes: Empty_grRule_67

1182. SOURCE: Thiamine[e]_k1 (IR09803_k1_rev)
   Enzyme_GPR_104_complex => Enzyme_GPR_104
   Genes: Empty_grRule_67

1183. Enzyme_GPR_104_Import_Export
   Enzyme_GPR_104 =>
   Genes: unknown gene

1184. SOURCE: Thiamine[e]_k2 (IR09803_k2)
   Enzyme_GPR_104_complex => Thiamin[e] + Enzyme_GPR_104
   Genes: Empty_grRule_67

1185. Enzyme GPR 105 Import Export (Enzyme_GPR_105_Import_Export_rev)
   => Enzyme_GPR_105
   Genes: unknown gene

1186. Enzyme GPR 106 Import Export (Enzyme_GPR_106_Import_Export_rev)
   => Enzyme_GPR_106
   Genes: unknown gene

1187. Enzyme GPR 107 Import Export (Enzyme_GPR_107_Import_Export_rev)
   => Enzyme_GPR_107
   Genes: unknown gene

1188. Enzyme GPR 108 Import Export (Enzyme_GPR_108_Import_Export_rev)
   => Enzyme_GPR_108
   Genes: unknown gene

1189. Enzyme GPR 109 Import Export (Enzyme_GPR_109_Import_Export_rev)
   => Enzyme_GPR_109
   Genes: unknown gene

1190. Enzyme GPR 110 Import Export (Enzyme_GPR_110_Import_Export_rev)
   => Enzyme_GPR_110
   Genes: unknown gene

1191. Enzyme GPR 111 Import Export (Enzyme_GPR_111_Import_Export_rev)
   => Enzyme_GPR_111
   Genes: unknown gene

1192. Enzyme GPR 112 Import Export (Enzyme_GPR_112_Import_Export_rev)
   => Enzyme_GPR_112
   Genes: unknown gene

1193. Enzyme GPR 113 Import Export (Enzyme_GPR_113_Import_Export_rev)
   => Enzyme_GPR_113
   Genes: unknown gene

1194. Enzyme GPR 114 Import Export (Enzyme_GPR_114_Import_Export_rev)
   => Enzyme_GPR_114
   Genes: unknown gene

1195. Enzyme GPR 115 Import Export (Enzyme_GPR_115_Import_Export_rev)
   => Enzyme_GPR_115
   Genes: unknown gene

1196. Enzyme GPR 116 Import Export (Enzyme_GPR_116_Import_Export_rev)
   => Enzyme_GPR_116
   Genes: unknown gene

1197. SOURCE: Glucose[e]_k1 (IR08970_k1)
   Enzyme_GPR_116 => Enzyme_GPR_116_complex
   Genes: Empty_grRule_78

1198. SOURCE: Glucose[e]_k1 (IR08970_k1_rev)
   Enzyme_GPR_116_complex => Enzyme_GPR_116
   Genes: Empty_grRule_78

1199. Enzyme_GPR_116_Import_Export
   Enzyme_GPR_116 =>
   Genes: unknown gene

1200. SOURCE: Glucose[e]_k2 (IR08970_k2)
   Enzyme_GPR_116_complex => D-Glucose[e] + Enzyme_GPR_116
   Genes: Empty_grRule_78

1201. Enzyme GPR 117 Import Export (Enzyme_GPR_117_Import_Export_rev)
   => Enzyme_GPR_117
   Genes: unknown gene

1202. atp consumption proxy_k1 (IR08984_k1)
   ATP + H2O + Enzyme_GPR_117 => Enzyme_GPR_117_complex
   Genes: Empty_grRule_79

1203. atp consumption proxy_k1 (IR08984_k1_rev)
   Enzyme_GPR_117_complex => ATP + H2O + Enzyme_GPR_117
   Genes: Empty_grRule_79

1204. Enzyme_GPR_117_Import_Export
   Enzyme_GPR_117 =>
   Genes: unknown gene

1205. atp consumption proxy_k2 (IR08984_k2)
   Enzyme_GPR_117_complex => H+ + ADP + Orthophosphate + Enzyme_GPR_117
   Genes: Empty_grRule_79

1206. Enzyme GPR 118 Import Export (Enzyme_GPR_118_Import_Export_rev)
   => Enzyme_GPR_118
   Genes: unknown gene

1207. Enzyme GPR 119 Import Export (Enzyme_GPR_119_Import_Export_rev)
   => Enzyme_GPR_119
   Genes: unknown gene

1208. Enzyme GPR 120 Import Export (Enzyme_GPR_120_Import_Export_rev)
   => Enzyme_GPR_120
   Genes: unknown gene

1209. Enzyme GPR 121 Import Export (Enzyme_GPR_121_Import_Export_rev)
   => Enzyme_GPR_121
   Genes: unknown gene

1210. Enzyme GPR 122 Import Export (Enzyme_GPR_122_Import_Export_rev)
   => Enzyme_GPR_122
   Genes: unknown gene

1211. Enzyme GPR 123 Import Export (Enzyme_GPR_123_Import_Export_rev)
   => Enzyme_GPR_123
   Genes: unknown gene

1212. Enzyme GPR 124 Import Export (Enzyme_GPR_124_Import_Export_rev)
   => Enzyme_GPR_124
   Genes: unknown gene

1213. SOURCE: Uracil[e]_k1 (IR09807_k1)
   Enzyme_GPR_124 => Enzyme_GPR_124_complex
   Genes: Empty_grRule_85

1214. SOURCE: Uracil[e]_k1 (IR09807_k1_rev)
   Enzyme_GPR_124_complex => Enzyme_GPR_124
   Genes: Empty_grRule_85

1215. Enzyme_GPR_124_Import_Export
   Enzyme_GPR_124 =>
   Genes: unknown gene

1216. SOURCE: Uracil[e]_k2 (IR09807_k2)
   Enzyme_GPR_124_complex => Uracil[e] + Enzyme_GPR_124
   Genes: Empty_grRule_85

1217. Enzyme GPR 125 Import Export (Enzyme_GPR_125_Import_Export_rev)
   => Enzyme_GPR_125
   Genes: unknown gene

1218. SOURCE: Oxygen[e]_k1 (IR09095_k1)
   Enzyme_GPR_125 => Enzyme_GPR_125_complex
   Genes: Empty_grRule_86

1219. SOURCE: Oxygen[e]_k1 (IR09095_k1_rev)
   Enzyme_GPR_125_complex => Enzyme_GPR_125
   Genes: Empty_grRule_86

1220. Enzyme_GPR_125_Import_Export
   Enzyme_GPR_125 =>
   Genes: unknown gene

1221. SOURCE: Oxygen[e]_k2 (IR09095_k2)
   Enzyme_GPR_125_complex => Oxygen[e] + Enzyme_GPR_125
   Genes: Empty_grRule_86

1222. Enzyme GPR 126 Import Export (Enzyme_GPR_126_Import_Export_rev)
   => Enzyme_GPR_126
   Genes: unknown gene

1223. ATP:pantothenate 4'-phosphotransferase_k1 (IR01710_k1)
   ATP + Pantetheine + Enzyme_GPR_126 => Enzyme_GPR_126_complex
   Genes: Empty_grRule_87

1224. ATP:pantothenate 4'-phosphotransferase_k1 (IR01710_k1_rev)
   Enzyme_GPR_126_complex => ATP + Pantetheine + Enzyme_GPR_126
   Genes: Empty_grRule_87

1225. Enzyme_GPR_126_Import_Export
   Enzyme_GPR_126 =>
   Genes: unknown gene

1226. ATP:pantothenate 4'-phosphotransferase_k2 (IR01710_k2)
   Enzyme_GPR_126_complex => Pantetheine 4'-phosphate + H+ + ADP + Enzyme_GPR_126
   Genes: Empty_grRule_87

1227. Enzyme GPR 127 Import Export (Enzyme_GPR_127_Import_Export_rev)
   => Enzyme_GPR_127
   Genes: unknown gene

1228. SINK: NADP+[i]_k1 (IR09271_k1)
   NADP+ + Enzyme_GPR_127 => Enzyme_GPR_127_complex
   Genes: Empty_grRule_88

1229. SINK: NADP+[i]_k1 (IR09271_k1_rev)
   Enzyme_GPR_127_complex => NADP+ + Enzyme_GPR_127
   Genes: Empty_grRule_88

1230. Enzyme_GPR_127_Import_Export
   Enzyme_GPR_127 =>
   Genes: unknown gene

1231. SINK: NADP+[i]_k2 (IR09271_k2)
   Enzyme_GPR_127_complex => Enzyme_GPR_127
   Genes: Empty_grRule_88

1232. Enzyme GPR 128 Import Export (Enzyme_GPR_128_Import_Export_rev)
   => Enzyme_GPR_128
   Genes: unknown gene

1233. riboflavin transporter_k1 (IR09818_k1)
   Riboflavin[e] + Enzyme_GPR_128 => Enzyme_GPR_128_complex
   Genes: Empty_grRule_89

1234. riboflavin transporter_k1 (IR09818_k1_rev)
   Enzyme_GPR_128_complex => Riboflavin[e] + Enzyme_GPR_128
   Genes: Empty_grRule_89

1235. Enzyme_GPR_128_Import_Export
   Enzyme_GPR_128 =>
   Genes: unknown gene

1236. riboflavin transporter_k2 (IR09818_k2)
   Enzyme_GPR_128_complex => Riboflavin + Enzyme_GPR_128
   Genes: Empty_grRule_89

1237. ATP:riboflavin 5'-phosphotransferase_k1 (IR00293_k1)
   ATP + Riboflavin + Enzyme_GPR_165 => Enzyme_GPR_165_complex
   Genes: MPN158

1238. ATP:FMN adenylyltransferase_k1 (IR00114_k1_rev)
   Enzyme_GPR_165_complex => H+ + ATP + FMN + Enzyme_GPR_165
   Genes: MPN158

1239. ATP:FMN adenylyltransferase_k1 (IR00114_k1)
   H+ + ATP + FMN + Enzyme_GPR_165 => Enzyme_GPR_165_complex
   Genes: MPN158

1240. ATP:FMN adenylyltransferase_k2 (IR00114_k2)
   Enzyme_GPR_165_complex => FAD + Pyrophosphate + Enzyme_GPR_165
   Genes: MPN158

1241. Enzyme_GPR_165_Import_Export
   Enzyme_GPR_165 =>
   Genes: unknown gene

1242. ATP:riboflavin 5'-phosphotransferase_k1 (IR00293_k1_rev)
   Enzyme_GPR_165_complex => ATP + Riboflavin + Enzyme_GPR_165
   Genes: MPN158

1243. ATP:riboflavin 5'-phosphotransferase_k2 (IR00293_k2)
   Enzyme_GPR_165_complex => H+ + FMN + ADP + Enzyme_GPR_165
   Genes: MPN158

1244. Enzyme GPR 129 Import Export (Enzyme_GPR_129_Import_Export_rev)
   => Enzyme_GPR_129
   Genes: unknown gene

1245. Enzyme GPR 130 Import Export (Enzyme_GPR_130_Import_Export_rev)
   => Enzyme_GPR_130
   Genes: unknown gene

1246. Enzyme GPR 131 Import Export (Enzyme_GPR_131_Import_Export_rev)
   => Enzyme_GPR_131
   Genes: unknown gene

1247. pantetheine transporter_k1 (IR09816_k1)
   Pantetheine[e] + Enzyme_GPR_131 => Enzyme_GPR_131_complex
   Genes: Empty_grRule_91

1248. pantetheine transporter_k1 (IR09816_k1_rev)
   Enzyme_GPR_131_complex => Pantetheine[e] + Enzyme_GPR_131
   Genes: Empty_grRule_91

1249. Enzyme_GPR_131_Import_Export
   Enzyme_GPR_131 =>
   Genes: unknown gene

1250. pantetheine transporter_k2 (IR09816_k2)
   Enzyme_GPR_131_complex => Pantetheine + Enzyme_GPR_131
   Genes: Empty_grRule_91

1251. Enzyme GPR 132 Import Export (Enzyme_GPR_132_Import_Export_rev)
   => Enzyme_GPR_132
   Genes: unknown gene

1252. Enzyme GPR 133 Import Export (Enzyme_GPR_133_Import_Export_rev)
   => Enzyme_GPR_133
   Genes: unknown gene

1253. SOURCE: Riboflavin[e]_k1 (IR09802_k1)
   Enzyme_GPR_133 => Enzyme_GPR_133_complex
   Genes: Empty_grRule_93

1254. SOURCE: Riboflavin[e]_k1 (IR09802_k1_rev)
   Enzyme_GPR_133_complex => Enzyme_GPR_133
   Genes: Empty_grRule_93

1255. Enzyme_GPR_133_Import_Export
   Enzyme_GPR_133 =>
   Genes: unknown gene

1256. SOURCE: Riboflavin[e]_k2 (IR09802_k2)
   Enzyme_GPR_133_complex => Riboflavin[e] + Enzyme_GPR_133
   Genes: Empty_grRule_93

1257. Enzyme GPR 134 Import Export (Enzyme_GPR_134_Import_Export_rev)
   => Enzyme_GPR_134
   Genes: unknown gene

1258. Enzyme GPR 135 Import Export (Enzyme_GPR_135_Import_Export_rev)
   => Enzyme_GPR_135
   Genes: unknown gene

1259. SOURCE: Glycerol[e]_k1 (IR09073_k1)
   Enzyme_GPR_135 => Enzyme_GPR_135_complex
   Genes: Empty_grRule_95

1260. SOURCE: Glycerol[e]_k1 (IR09073_k1_rev)
   Enzyme_GPR_135_complex => Enzyme_GPR_135
   Genes: Empty_grRule_95

1261. Enzyme_GPR_135_Import_Export
   Enzyme_GPR_135 =>
   Genes: unknown gene

1262. SOURCE: Glycerol[e]_k2 (IR09073_k2)
   Enzyme_GPR_135_complex => Glycerol[e] + Enzyme_GPR_135
   Genes: Empty_grRule_95

1263. glycerol transport via channel_k2 (RR08739_k2_rev)
   Glycerol[e] + Enzyme_GPR_147 => Enzyme_GPR_147_complex
   Genes: MPN043

1264. glycerol transport via channel_k1 (RR08739_k1_rev)
   Enzyme_GPR_147_complex => Glycerol + Enzyme_GPR_147
   Genes: MPN043

1265. glycerol transport via channel_k1 (RR08739_k1)
   Glycerol + Enzyme_GPR_147 => Enzyme_GPR_147_complex
   Genes: MPN043

1266. glycerol transport via channel_k2 (RR08739_k2)
   Enzyme_GPR_147_complex => Glycerol[e] + Enzyme_GPR_147
   Genes: MPN043

1267. Enzyme_GPR_147_Import_Export
   Enzyme_GPR_147 =>
   Genes: unknown gene

1268. ATP:glycerol 3-phosphotransferase_k1 (IR00522_k1)
   ATP + Glycerol + Enzyme_GPR_152 => Enzyme_GPR_152_complex
   Genes: MPN050

1269. ATP:glycerol 3-phosphotransferase_k1 (IR00522_k1_rev)
   Enzyme_GPR_152_complex => ATP + Glycerol + Enzyme_GPR_152
   Genes: MPN050

1270. Enzyme_GPR_152_Import_Export
   Enzyme_GPR_152 =>
   Genes: unknown gene

1271. ATP:glycerol 3-phosphotransferase_k2 (IR00522_k2)
   Enzyme_GPR_152_complex => sn-Glycerol 3-phosphate + H+ + ADP + Enzyme_GPR_152
   Genes: MPN050

1272. Enzyme GPR 136 Import Export (Enzyme_GPR_136_Import_Export_rev)
   => Enzyme_GPR_136
   Genes: unknown gene

1273. Enzyme GPR 137 Import Export (Enzyme_GPR_137_Import_Export_rev)
   => Enzyme_GPR_137
   Genes: unknown gene

1274. Enzyme GPR 138 Import Export (Enzyme_GPR_138_Import_Export_rev)
   => Enzyme_GPR_138
   Genes: unknown gene

1275. Enzyme GPR 139 Import Export (Enzyme_GPR_139_Import_Export_rev)
   => Enzyme_GPR_139
   Genes: unknown gene

1276. SOURCE: Pantetheine[e]_k1 (IR09799_k1)
   Enzyme_GPR_139 => Enzyme_GPR_139_complex
   Genes: Empty_grRule_99

1277. SOURCE: Pantetheine[e]_k1 (IR09799_k1_rev)
   Enzyme_GPR_139_complex => Enzyme_GPR_139
   Genes: Empty_grRule_99

1278. Enzyme_GPR_139_Import_Export
   Enzyme_GPR_139 =>
   Genes: unknown gene

1279. SOURCE: Pantetheine[e]_k2 (IR09799_k2)
   Enzyme_GPR_139_complex => Pantetheine[e] + Enzyme_GPR_139
   Genes: Empty_grRule_99

1280. Enzyme GPR 140 Import Export (Enzyme_GPR_140_Import_Export_rev)
   => Enzyme_GPR_140
   Genes: unknown gene

1281. Enzyme GPR 141 Import Export (Enzyme_GPR_141_Import_Export_rev)
   => Enzyme_GPR_141
   Genes: unknown gene

1282. Enzyme GPR 142 Import Export (Enzyme_GPR_142_Import_Export_rev)
   => Enzyme_GPR_142
   Genes: unknown gene

1283. Enzyme GPR 143 Import Export (Enzyme_GPR_143_Import_Export_rev)
   => Enzyme_GPR_143
   Genes: unknown gene

1284. Enzyme GPR 144 Import Export (Enzyme_GPR_144_Import_Export_rev)
   => Enzyme_GPR_144
   Genes: unknown gene

1285. Enzyme GPR 145 Import Export (Enzyme_GPR_145_Import_Export_rev)
   => Enzyme_GPR_145
   Genes: unknown gene

1286. Enzyme GPR 146 Import Export (Enzyme_GPR_146_Import_Export_rev)
   => Enzyme_GPR_146
   Genes: unknown gene

1287. Enzyme GPR 147 Import Export (Enzyme_GPR_147_Import_Export_rev)
   => Enzyme_GPR_147
   Genes: unknown gene

1288. Enzyme GPR 148 Import Export (Enzyme_GPR_148_Import_Export_rev)
   => Enzyme_GPR_148
   Genes: unknown gene

1289. Enzyme GPR 149 Import Export (Enzyme_GPR_149_Import_Export_rev)
   => Enzyme_GPR_149
   Genes: unknown gene

1290. Enzyme GPR 150 Import Export (Enzyme_GPR_150_Import_Export_rev)
   => Enzyme_GPR_150
   Genes: unknown gene

1291. Enzyme GPR 151 Import Export (Enzyme_GPR_151_Import_Export_rev)
   => Enzyme_GPR_151
   Genes: unknown gene

1292. Enzyme GPR 152 Import Export (Enzyme_GPR_152_Import_Export_rev)
   => Enzyme_GPR_152
   Genes: unknown gene

1293. Enzyme GPR 153 Import Export (Enzyme_GPR_153_Import_Export_rev)
   => Enzyme_GPR_153
   Genes: unknown gene

1294. Enzyme GPR 154 Import Export (Enzyme_GPR_154_Import_Export_rev)
   => Enzyme_GPR_154
   Genes: unknown gene

1295. Enzyme GPR 155 Import Export (Enzyme_GPR_155_Import_Export_rev)
   => Enzyme_GPR_155
   Genes: unknown gene

1296. Enzyme GPR 156 Import Export (Enzyme_GPR_156_Import_Export_rev)
   => Enzyme_GPR_156
   Genes: unknown gene

1297. Enzyme GPR 157 Import Export (Enzyme_GPR_157_Import_Export_rev)
   => Enzyme_GPR_157
   Genes: unknown gene

1298. Enzyme GPR 158 Import Export (Enzyme_GPR_158_Import_Export_rev)
   => Enzyme_GPR_158
   Genes: unknown gene

1299. Enzyme GPR 159 Import Export (Enzyme_GPR_159_Import_Export_rev)
   => Enzyme_GPR_159
   Genes: unknown gene

1300. Enzyme GPR 160 Import Export (Enzyme_GPR_160_Import_Export_rev)
   => Enzyme_GPR_160
   Genes: unknown gene

1301. Enzyme GPR 161 Import Export (Enzyme_GPR_161_Import_Export_rev)
   => Enzyme_GPR_161
   Genes: unknown gene

1302. Enzyme GPR 162 Import Export (Enzyme_GPR_162_Import_Export_rev)
   => Enzyme_GPR_162
   Genes: unknown gene

1303. Enzyme GPR 163 Import Export (Enzyme_GPR_163_Import_Export_rev)
   => Enzyme_GPR_163
   Genes: unknown gene

1304. Enzyme GPR 164 Import Export (Enzyme_GPR_164_Import_Export_rev)
   => Enzyme_GPR_164
   Genes: unknown gene

1305. Enzyme GPR 165 Import Export (Enzyme_GPR_165_Import_Export_rev)
   => Enzyme_GPR_165
   Genes: unknown gene

1306. Enzyme GPR 166 Import Export (Enzyme_GPR_166_Import_Export_rev)
   => Enzyme_GPR_166
   Genes: unknown gene

1307. Enzyme GPR 167 Import Export (Enzyme_GPR_167_Import_Export_rev)
   => Enzyme_GPR_167
   Genes: unknown gene

1308. Enzyme GPR 168 Import Export (Enzyme_GPR_168_Import_Export_rev)
   => Enzyme_GPR_168
   Genes: unknown gene

1309. Enzyme GPR 169 Import Export (Enzyme_GPR_169_Import_Export_rev)
   => Enzyme_GPR_169
   Genes: unknown gene

1310. Enzyme GPR 170 Import Export (Enzyme_GPR_170_Import_Export_rev)
   => Enzyme_GPR_170
   Genes: unknown gene

1311. Enzyme GPR 171 Import Export (Enzyme_GPR_171_Import_Export_rev)
   => Enzyme_GPR_171
   Genes: unknown gene

1312. Enzyme GPR 172 Import Export (Enzyme_GPR_172_Import_Export_rev)
   => Enzyme_GPR_172
   Genes: unknown gene

1313. Enzyme GPR 173 Import Export (Enzyme_GPR_173_Import_Export_rev)
   => Enzyme_GPR_173
   Genes: unknown gene

1314. Enzyme GPR 174 Import Export (Enzyme_GPR_174_Import_Export_rev)
   => Enzyme_GPR_174
   Genes: unknown gene

1315. Enzyme GPR 175 Import Export (Enzyme_GPR_175_Import_Export_rev)
   => Enzyme_GPR_175
   Genes: unknown gene

1316. Enzyme GPR 176 Import Export (Enzyme_GPR_176_Import_Export_rev)
   => Enzyme_GPR_176
   Genes: unknown gene

1317. ATP:NAD+ 2'-phosphotransferase_k1 (IR00074_k1)
   ATP + NAD+ + Enzyme_GPR_176 => Enzyme_GPR_176_complex
   Genes: MPN267

1318. ATP:NAD+ 2'-phosphotransferase_k1 (IR00074_k1_rev)
   Enzyme_GPR_176_complex => ATP + NAD+ + Enzyme_GPR_176
   Genes: MPN267

1319. ATP:NADH 2'-phosphotransferase_k1 (IR00075_k1)
   ATP + NADH + Enzyme_GPR_176 => Enzyme_GPR_176_complex
   Genes: MPN267

1320. ATP:NAD+ 2'-phosphotransferase_k2 (IR00074_k2)
   Enzyme_GPR_176_complex => H+ + ADP + NADP+ + Enzyme_GPR_176
   Genes: MPN267

1321. Enzyme_GPR_176_Import_Export
   Enzyme_GPR_176 =>
   Genes: unknown gene

1322. ATP:NADH 2'-phosphotransferase_k1 (IR00075_k1_rev)
   Enzyme_GPR_176_complex => ATP + NADH + Enzyme_GPR_176
   Genes: MPN267

1323. ATP:NADH 2'-phosphotransferase_k2 (IR00075_k2)
   Enzyme_GPR_176_complex => H+ + ADP + NADPH + Enzyme_GPR_176
   Genes: MPN267

1324. Enzyme GPR 177 Import Export (Enzyme_GPR_177_Import_Export_rev)
   => Enzyme_GPR_177
   Genes: unknown gene

1325. Enzyme GPR 178 Import Export (Enzyme_GPR_178_Import_Export_rev)
   => Enzyme_GPR_178
   Genes: unknown gene

1326. Enzyme GPR 179 Import Export (Enzyme_GPR_179_Import_Export_rev)
   => Enzyme_GPR_179
   Genes: unknown gene

1327. Enzyme GPR 180 Import Export (Enzyme_GPR_180_Import_Export_rev)
   => Enzyme_GPR_180
   Genes: unknown gene

1328. Enzyme GPR 181 Import Export (Enzyme_GPR_181_Import_Export_rev)
   => Enzyme_GPR_181
   Genes: unknown gene

1329. Enzyme GPR 182 Import Export (Enzyme_GPR_182_Import_Export_rev)
   => Enzyme_GPR_182
   Genes: unknown gene

1330. Enzyme GPR 183 Import Export (Enzyme_GPR_183_Import_Export_rev)
   => Enzyme_GPR_183
   Genes: unknown gene

1331. Enzyme GPR 184 Import Export (Enzyme_GPR_184_Import_Export_rev)
   => Enzyme_GPR_184
   Genes: unknown gene

1332. Enzyme GPR 185 Import Export (Enzyme_GPR_185_Import_Export_rev)
   => Enzyme_GPR_185
   Genes: unknown gene

1333. Enzyme GPR 186 Import Export (Enzyme_GPR_186_Import_Export_rev)
   => Enzyme_GPR_186
   Genes: unknown gene

1334. Enzyme GPR 187 Import Export (Enzyme_GPR_187_Import_Export_rev)
   => Enzyme_GPR_187
   Genes: unknown gene

1335. Enzyme GPR 188 Import Export (Enzyme_GPR_188_Import_Export_rev)
   => Enzyme_GPR_188
   Genes: unknown gene

1336. Enzyme GPR 189 Import Export (Enzyme_GPR_189_Import_Export_rev)
   => Enzyme_GPR_189
   Genes: unknown gene

1337. Enzyme GPR 190 Import Export (Enzyme_GPR_190_Import_Export_rev)
   => Enzyme_GPR_190
   Genes: unknown gene

1338. Enzyme GPR 191 Import Export (Enzyme_GPR_191_Import_Export_rev)
   => Enzyme_GPR_191
   Genes: unknown gene

1339. Enzyme GPR 192 Import Export (Enzyme_GPR_192_Import_Export_rev)
   => Enzyme_GPR_192
   Genes: unknown gene

1340. Enzyme GPR 193 Import Export (Enzyme_GPR_193_Import_Export_rev)
   => Enzyme_GPR_193
   Genes: unknown gene

1341. Enzyme GPR 194 Import Export (Enzyme_GPR_194_Import_Export_rev)
   => Enzyme_GPR_194
   Genes: unknown gene

1342. Enzyme GPR 195 Import Export (Enzyme_GPR_195_Import_Export_rev)
   => Enzyme_GPR_195
   Genes: unknown gene

1343. Enzyme GPR 196 Import Export (Enzyme_GPR_196_Import_Export_rev)
   => Enzyme_GPR_196
   Genes: unknown gene

1344. NADH oxidase (H2O-forming)_k1 (RR09889_k1)
   2 H+ + Oxygen + 2 NADH + Enzyme_GPR_196 => Enzyme_GPR_196_complex
   Genes: MPN394

1345. NADH oxidase (H2O-forming)_k1 (RR09889_k1_rev)
   Enzyme_GPR_196_complex => 2 H+ + Oxygen + 2 NADH + Enzyme_GPR_196
   Genes: MPN394

1346. NADH oxidase (H2O-forming)_k2 (RR09889_k2_rev)
   2 H2O + 2 NAD+ + Enzyme_GPR_196 => Enzyme_GPR_196_complex
   Genes: MPN394

1347. NADH oxidase (H2O-forming)_k2 (RR09889_k2)
   Enzyme_GPR_196_complex => 2 H2O + 2 NAD+ + Enzyme_GPR_196
   Genes: MPN394

1348. Enzyme_GPR_196_Import_Export
   Enzyme_GPR_196 =>
   Genes: unknown gene

1349. Enzyme GPR 197 Import Export (Enzyme_GPR_197_Import_Export_rev)
   => Enzyme_GPR_197
   Genes: unknown gene

1350. Enzyme GPR 198 Import Export (Enzyme_GPR_198_Import_Export_rev)
   => Enzyme_GPR_198
   Genes: unknown gene

1351. Enzyme GPR 199 Import Export (Enzyme_GPR_199_Import_Export_rev)
   => Enzyme_GPR_199
   Genes: unknown gene

1352. Enzyme GPR 200 Import Export (Enzyme_GPR_200_Import_Export_rev)
   => Enzyme_GPR_200
   Genes: unknown gene

1353. Enzyme GPR 201 Import Export (Enzyme_GPR_201_Import_Export_rev)
   => Enzyme_GPR_201
   Genes: unknown gene

1354. Enzyme GPR 202 Import Export (Enzyme_GPR_202_Import_Export_rev)
   => Enzyme_GPR_202
   Genes: unknown gene

1355. Enzyme GPR 203 Import Export (Enzyme_GPR_203_Import_Export_rev)
   => Enzyme_GPR_203
   Genes: unknown gene

1356. Enzyme GPR 204 Import Export (Enzyme_GPR_204_Import_Export_rev)
   => Enzyme_GPR_204
   Genes: unknown gene

1357. Enzyme GPR 205 Import Export (Enzyme_GPR_205_Import_Export_rev)
   => Enzyme_GPR_205
   Genes: unknown gene

1358. Enzyme GPR 206 Import Export (Enzyme_GPR_206_Import_Export_rev)
   => Enzyme_GPR_206
   Genes: unknown gene

1359. Enzyme GPR 207 Import Export (Enzyme_GPR_207_Import_Export_rev)
   => Enzyme_GPR_207
   Genes: unknown gene

1360. Enzyme GPR 208 Import Export (Enzyme_GPR_208_Import_Export_rev)
   => Enzyme_GPR_208
   Genes: unknown gene

1361. Enzyme GPR 209 Import Export (Enzyme_GPR_209_Import_Export_rev)
   => Enzyme_GPR_209
   Genes: unknown gene

1362. Enzyme GPR 210 Import Export (Enzyme_GPR_210_Import_Export_rev)
   => Enzyme_GPR_210
   Genes: unknown gene

1363. Pyrophosphate phosphohydrolase_k1 (IR00001_k1)
   Pyrophosphate + H2O + Enzyme_GPR_210 => Enzyme_GPR_210_complex
   Genes: MPN528

1364. Pyrophosphate phosphohydrolase_k1 (IR00001_k1_rev)
   Enzyme_GPR_210_complex => Pyrophosphate + H2O + Enzyme_GPR_210
   Genes: MPN528

1365. Enzyme_GPR_210_Import_Export
   Enzyme_GPR_210 =>
   Genes: unknown gene

1366. Pyrophosphate phosphohydrolase_k2 (IR00001_k2)
   Enzyme_GPR_210_complex => H+ + 2 Orthophosphate + Enzyme_GPR_210
   Genes: MPN528

1367. Enzyme GPR 211 Import Export (Enzyme_GPR_211_Import_Export_rev)
   => Enzyme_GPR_211
   Genes: unknown gene

1368. Enzyme GPR 212 Import Export (Enzyme_GPR_212_Import_Export_rev)
   => Enzyme_GPR_212
   Genes: unknown gene

1369. Enzyme GPR 213 Import Export (Enzyme_GPR_213_Import_Export_rev)
   => Enzyme_GPR_213
   Genes: unknown gene

1370. Enzyme GPR 214 Import Export (Enzyme_GPR_214_Import_Export_rev)
   => Enzyme_GPR_214
   Genes: unknown gene

1371. Enzyme GPR 215 Import Export (Enzyme_GPR_215_Import_Export_rev)
   => Enzyme_GPR_215
   Genes: unknown gene

1372. Enzyme GPR 216 Import Export (Enzyme_GPR_216_Import_Export_rev)
   => Enzyme_GPR_216
   Genes: unknown gene

1373. Enzyme GPR 217 Import Export (Enzyme_GPR_217_Import_Export_rev)
   => Enzyme_GPR_217
   Genes: unknown gene

1374. Enzyme GPR 218 Import Export (Enzyme_GPR_218_Import_Export_rev)
   => Enzyme_GPR_218
   Genes: unknown gene

1375. Enzyme GPR 219 Import Export (Enzyme_GPR_219_Import_Export_rev)
   => Enzyme_GPR_219
   Genes: unknown gene

1376. Enzyme GPR 220 Import Export (Enzyme_GPR_220_Import_Export_rev)
   => Enzyme_GPR_220
   Genes: unknown gene

1377. Enzyme GPR 221 Import Export (Enzyme_GPR_221_Import_Export_rev)
   => Enzyme_GPR_221
   Genes: unknown gene

1378. Enzyme GPR 222 Import Export (Enzyme_GPR_222_Import_Export_rev)
   => Enzyme_GPR_222
   Genes: unknown gene

1379. Enzyme GPR 223 Import Export (Enzyme_GPR_223_Import_Export_rev)
   => Enzyme_GPR_223
   Genes: unknown gene

1380. Enzyme GPR 224 Import Export (Enzyme_GPR_224_Import_Export_rev)
   => Enzyme_GPR_224
   Genes: unknown gene

1381. Enzyme GPR 225 Import Export (Enzyme_GPR_225_Import_Export_rev)
   => Enzyme_GPR_225
   Genes: unknown gene

1382. Enzyme GPR 226 Import Export (Enzyme_GPR_226_Import_Export_rev)
   => Enzyme_GPR_226
   Genes: unknown gene

1383. Enzyme GPR 227 Import Export (Enzyme_GPR_227_Import_Export_rev)
   => Enzyme_GPR_227
   Genes: unknown gene

1384. Enzyme GPR 228 Import Export (Enzyme_GPR_228_Import_Export_rev)
   => Enzyme_GPR_228
   Genes: unknown gene

1385. Enzyme GPR 229 Import Export (Enzyme_GPR_229_Import_Export_rev)
   => Enzyme_GPR_229
   Genes: unknown gene

1386. Enzyme GPR 230 Import Export (Enzyme_GPR_230_Import_Export_rev)
   => Enzyme_GPR_230
   Genes: unknown gene

1387. Enzyme GPR 231 Import Export (Enzyme_GPR_231_Import_Export_rev)
   => Enzyme_GPR_231
   Genes: unknown gene

1388. Enzyme GPR 232 Import Export (Enzyme_GPR_232_Import_Export_rev)
   => Enzyme_GPR_232
   Genes: unknown gene

1389. Enzyme GPR 233 Import Export (Enzyme_GPR_233_Import_Export_rev)
   => Enzyme_GPR_233
   Genes: unknown gene

1390. Enzyme GPR 234 Import Export (Enzyme_GPR_234_Import_Export_rev)
   => Enzyme_GPR_234
   Genes: unknown gene